Tyrosine, Tryptophan, and Phenylalanine Metabolism in Rhizobium leguminosarum bv trifolii WSM2304
Subsystem of EMBL GEMs Rhizobium leguminosarum bv trifolii WSM2304, a genome-scale metabolic model of Rhizobium leguminosarum bv trifolii WSM2304. It holds 21 reactions and 32 genes.
The model file names no subsystems; reactions are grouped by the subsystem or pathway that their identifiers have in BiGG, VMH, KEGG or MetaCyc, so a group may be only a fragment of its pathway.

1. 3-deoxy-D-arabino-heptulosonate 7-phosphate synthetase, EC 2.5.1.54
   D-Erythrose 4-phosphate + H2O + Phosphoenolpyruvate => 2-Dehydro-3-deoxy-D-arabino-heptonate 7-phosphate + Phosphate  (cytosol)
   Genes: WP_012557858.1 or WP_012557865.1

2. 3-dehydroquinate synthase, EC 4.2.3.4
   2-Dehydro-3-deoxy-D-arabino-heptonate 7-phosphate => 3-Dehydroquinate + Phosphate  (cytosol)
   Genes: WP_012559144.1

3. 3-dehydroquinate dehydratase, irreversible, EC 4.2.1.10
   3-Dehydroquinate => 3-Dehydroshikimate + H2O  (cytosol)
   Genes: WP_003578965.1 or WP_012559040.1

4. Shikimate dehydrogenase, EC 1.1.1.282
   3-Dehydroshikimate + H+ + Nicotinamide adenine dinucleotide phosphate - reduced <=> Nicotinamide adenine dinucleotide phosphate + Shikimate  (cytosol)
   Genes: WP_012559391.1 or WP_012559902.1 or WP_088930285.1

5. Shikimate kinase, EC 2.7.1.71
   ATP + Shikimate => ADP + H+ + Shikimate 5-phosphate  (cytosol)
   Genes: WP_012559145.1

6. 3-phosphoshikimate 1-carboxyvinyltransferase, EC 2.5.1.19
   Phosphoenolpyruvate + Shikimate 5-phosphate <=> 5-O-(1-Carboxyvinyl)-3-phosphoshikimate + Phosphate  (cytosol)
   Genes: WP_012556758.1

7. Chorismate synthase, EC 4.2.3.5
   5-O-(1-Carboxyvinyl)-3-phosphoshikimate => Chorismate + Phosphate  (cytosol)
   Genes: WP_012556799.1

8. Anthranilate synthase, EC 4.1.3.27
   Chorismate + L-Glutamine => Anthranilate + L-Glutamate + H+ + Pyruvate  (cytosol)
   Genes: WP_012556457.1

9. Anthranilate phosphoribosyltransferase, EC 2.4.2.18
   Anthranilate + 5-Phospho-alpha-D-ribose 1-diphosphate => Diphosphate + N-(5-Phospho-D-ribosyl)anthranilate  (cytosol)
   Genes: WP_003586378.1

10. Phosphoribosylanthranilate isomerase (irreversible), EC 5.3.1.24
   N-(5-Phospho-D-ribosyl)anthranilate => 1-(2-Carboxyphenylamino)-1-deoxy-D-ribulose 5-phosphate  (cytosol)
   Genes: WP_012559404.1

11. Indole-3-glycerol-phosphate synthase, EC 4.1.1.48
   1-(2-Carboxyphenylamino)-1-deoxy-D-ribulose 5-phosphate + H+ => C'-(3-Indolyl)-glycerol 3-phosphate + CO2 + H2O  (cytosol)
   Genes: WP_012557723.1

12. Tryptophan synthase (indoleglycerol phosphate), EC 4.2.1.20
   C'-(3-Indolyl)-glycerol 3-phosphate + L-Serine => Glyceraldehyde 3-phosphate + H2O + L-Tryptophan  (cytosol)
   Genes: WP_003589509.1 and WP_012559405.1

13. Tryptophanase (L-tryptophan), EC 4.1.99.1
   H2O + L-Tryptophan <=> Indole + Ammonium + Pyruvate  (cytosol)
   Genes: WP_012555828.1

14. Tryptophan synthase (indole), EC 4.2.1.20
   Indole + L-Serine => H2O + L-Tryptophan  (cytosol)
   Genes: WP_003589509.1

15. Tryptophan synthase (indoleglycerol phosphate), EC 4.2.1.20
   C'-(3-Indolyl)-glycerol 3-phosphate => Glyceraldehyde 3-phosphate + Indole  (cytosol)
   Genes: WP_012559405.1

16. Phenylalanine transaminase, EC 2.6.1.9
   2-Oxoglutarate + L-Phenylalanine <=> L-Glutamate + Phenylpyruvate  (cytosol)
   Genes: WP_012555670.1 or WP_012555990.1 or WP_012556063.1 or WP_012556200.1 or WP_012556544.1 or WP_012556998.1 or WP_012557055.1 or WP_012557099.1 or WP_012558476.1 or WP_012559133.1 or WP_041671493.1

17. Tyrosine transaminase, EC 2.6.1.1, 2.6.1.5, 2.6.1.57
   2-Oxoglutarate + L-Tyrosine <=> 3-(4-Hydroxyphenyl)pyruvate + L-Glutamate  (cytosol)
   Genes: WP_012555670.1 or WP_012555990.1 or WP_012556200.1 or WP_012556544.1 or WP_012557099.1 or WP_012558476.1 or WP_012559133.1

18. Chorismate mutase, EC 5.4.99.5
   Chorismate => Prephenate  (cytosol)
   Genes: WP_003543666.1

19. Prephenate dehydrogenase, EC 1.3.1.12
   Nicotinamide adenine dinucleotide + Prephenate => 3-(4-Hydroxyphenyl)pyruvate + CO2 + Nicotinamide adenine dinucleotide - reduced  (cytosol)
   Genes: WP_003543666.1 or WP_012559132.1

20. Prephenate dehydratase, EC 4.2.1.91
   H+ + Prephenate => CO2 + H2O + Phenylpyruvate  (cytosol)
   Genes: WP_003589326.1

21. Quinate dehydrogenase, EC 1.1.1.282
   Nicotinamide adenine dinucleotide + Quinate <=> 3-Dehydroquinate + 2 H+ + Nicotinamide adenine dinucleotide - reduced  (cytosol)
   Genes: WP_012559902.1